Reactions with no subsystem in an organism or community that the file does not name (part 1 of 2)
Subsystem of curated_model_2017_09_19_13:35:42 (gulermalaria/iPfal17_curation), a genome-scale metabolic model of an organism or community that the file does not name. It holds 338 reactions and 223 genes.

1. G5SADr
   L Glutamate 5 semialdehyde ⇌ 1 Pyrroline 5 carboxylate + H2O + H  (cytoplasm)

2. aldehyde reductase (ALCD19_D)
   D_Glyceraldehyde + H + Nicotinamide adenine dinucleotide phosphate reduced ⇌ Glycerol + NADP+  (cytoplasm)
   Genes: MAL13P1_324

3. Triose-phosphate isomerase (TPI_ap)
   Dihydroxyacetone_phosphate ⇌ Glyceraldehyde 3 phosphate  (apicoplast)
   Genes: PFC0831w

4. 1-deoxy-D-xylulose-5-phosphate synthase (DXPS_ap)
   Glyceraldehyde 3 phosphate + H + Pyruvate → CO2 + 1 deoxy D xylulose 5 phosphate  (apicoplast)
   Genes: MAL13P1_186

5. 1-deoxy-D-xylulose-5-phosphate reductoisomerase (DXPRIi_ap)
   1 deoxy D xylulose 5 phosphate + H + Nicotinamide adenine dinucleotide phosphate reduced → 2 C methyl D erythritol 4 phosphate + NADP+  (apicoplast)
   Genes: PF14_0641

6. 2-C-methyl-D-erythritol 4-phosphate cytidylyltransferase (MEPCT_ap)
   2 C methyl D erythritol 4 phosphate + CTP + H → 4 cytidine 5 diphospho 2 C methyl D erythritol + Diphosphate  (apicoplast)
   Genes: PFA0340w

7. 4-(cytidine 5'-diphospho)-2-C-methyl-D-erythritol kinase (CDPMEK_ap)
   4 cytidine 5 diphospho 2 C methyl D erythritol + ATP → 2 phospho 4 cytidine 5 diphospho 2 C methyl D erythritol + ADP + H  (apicoplast)
   Genes: PFE0150c

8. 2-C-methyl-D-erythritol 2,4-cyclodiphosphate synthase (MECDPS_ap)
   2 phospho 4 cytidine 5 diphospho 2 C methyl D erythritol → 2 C methyl D erythritol 2 4 cyclodiphosphate + CMP  (apicoplast)
   Genes: PFB0420w

9. MECDPDH2 ap (MECDPDH2_ap)
   2 C methyl D erythritol 2 4 cyclodiphosphate + Nicotinamide adenine dinucleotide phosphate reduced → 1 hydroxy 2 methyl 2 E butenyl 4 diphosphate + H2O + NADP+  (apicoplast)
   Genes: PF10_0221

10. 4-hydroxy-3-methylbut-2-enyl diphosphate reductase (DMPPS_ap)
   1 hydroxy 2 methyl 2 E butenyl 4 diphosphate + H + Nicotinamide adenine dinucleotide phosphate reduced → Dimethylallyl_diphosphate + H2O + NADP+  (apicoplast)
   Genes: PFA0225w

11. 4-hydroxy-3-methylbut-2-enyl diphosphate reductase (IPDPS_ap)
   1 hydroxy 2 methyl 2 E butenyl 4 diphosphate + H + Nicotinamide adenine dinucleotide phosphate reduced → H2O + Isopentenyl_diphosphate + NADP+  (apicoplast)
   Genes: PFA0225w

12. glycerol-3-phosphate dehydrogenase (NAD+) (G3PD1ir_ap)
   Dihydroxyacetone_phosphate + H + Nicotinamide adenine dinucleotide reduced → Glycerol 3 phosphate + NAD+  (apicoplast)
   Genes: PF11_0157

13. glycerol-3-phosphate O-acyltransferase (G3PAT120_ap)
   Dodecanoyl ACP n C120ACP + Glycerol 3 phosphate → 1 dodecanoyl sn glycerol 3 phosphate + acyl carrier protein  (apicoplast)
   Genes: PF13_0100 or PFL0620c

14. 1-acylglycerol-3-phosphate O-acyltransferase (AGPAT120_ap)
   1 dodecanoyl sn glycerol 3 phosphate + Dodecanoyl ACP n C120ACP → acyl carrier protein + 1 2 didodecanoyl sn glycerol 3 phosphate  (apicoplast)
   Genes: PF14_0421

15. [acyl-carrier-protein] S-malonyltransferase (MCOATA_ap)
   acyl carrier protein + Malonyl_CoA ⇌ Coenzyme_A + Malonyl acyl carrier protein  (apicoplast)
   Genes: PF13_0066

16. FACOAL100t2pp_ap
   ATP + Coenzyme_A + Decanoate n C100 → AMP + Decanoyl CoA n C100CoA + Diphosphate  (apicoplast)
   Genes: MAL13P1_485 or PF07_0129 or PF14_0751 or PF14_0761 or PFB0685c or PFB0695c or PFC0050c or PFD0085c or PFE1250w or PFF0945c or PFL1880w or PFL2570w or PFL0035c

17. FACOAL120t2pp_ap
   ATP + Coenzyme_A + Dodecanoate n C120 → AMP + Dodecanoyl CoA n C120CoA + Diphosphate  (apicoplast)
   Genes: MAL13P1_485 or PF07_0129 or PF14_0751 or PF14_0761 or PFB0685c or PFB0695c or PFC0050c or PFD0085c or PFE1250w or PFF0945c or PFL1880w or PFL2570w or PFL0035c

18. FACOAL140t2pp_ap
   ATP + Coenzyme_A + tetradecanoate n C140 → AMP + Diphosphate + Tetradecanoyl CoA n C140CoA  (apicoplast)
   Genes: MAL13P1_485 or PF07_0129 or PF14_0751 or PF14_0761 or PFB0685c or PFB0695c or PFC0050c or PFD0085c or PFE1250w or PFF0945c or PFL1880w or PFL2570w or PFL0035c

19. FACOAL141t2pp_ap
   ATP + Coenzyme_A + tetradecenoate n C141 → AMP + Diphosphate + Tetradecenoyl CoA n C141CoA  (apicoplast)
   Genes: MAL13P1_485 or PF07_0129 or PF14_0751 or PF14_0761 or PFB0685c or PFB0695c or PFC0050c or PFD0085c or PFE1250w or PFF0945c or PFL1880w or PFL2570w or PFL0035c

20. FACOAL160t2pp_ap
   ATP + Coenzyme_A + Hexadecanoate n C160 → AMP + Palmitoyl CoA n C160CoA + Diphosphate  (apicoplast)
   Genes: MAL13P1_485 or PF07_0129 or PF14_0751 or PF14_0761 or PFB0685c or PFB0695c or PFC0050c or PFD0085c or PFE1250w or PFF0945c or PFL1880w or PFL2570w or PFL0035c

21. FACOAL161t2pp_ap
   ATP + Coenzyme_A + Hexadecenoate n C161 → AMP + Hexadecenoyl CoA n C161CoA + Diphosphate  (apicoplast)
   Genes: MAL13P1_485 or PF07_0129 or PF14_0751 or PF14_0761 or PFB0685c or PFB0695c or PFC0050c or PFD0085c or PFE1250w or PFF0945c or PFL1880w or PFL2570w or PFL0035c

22. FACOAL180t2pp_ap
   ATP + Coenzyme_A + octadecanoate n C180 → AMP + Diphosphate + Stearoyl CoA n C180CoA  (apicoplast)
   Genes: MAL13P1_485 or PF07_0129 or PF14_0751 or PF14_0761 or PFB0685c or PFB0695c or PFC0050c or PFD0085c or PFE1250w or PFF0945c or PFL1880w or PFL2570w or PFL0035c

23. FACOAL181t2pp_ap
   ATP + Coenzyme_A + octadecenoate n C181 → AMP + Octadecenoyl CoA n C181CoA + Diphosphate  (apicoplast)
   Genes: MAL13P1_485 or PF07_0129 or PF14_0751 or PF14_0761 or PFB0685c or PFB0695c or PFC0050c or PFD0085c or PFE1250w or PFF0945c or PFL1880w or PFL2570w or PFL0035c

24. FACOAL60t2pp_ap
   ATP + Coenzyme_A + Hexanoate n C60 → AMP + Hexanoyl CoA n C60CoA + Diphosphate  (apicoplast)
   Genes: MAL13P1_485 or PF07_0129 or PF14_0751 or PF14_0761 or PFB0685c or PFB0695c or PFC0050c or PFD0085c or PFE1250w or PFF0945c or PFL1880w or PFL2570w or PFL0035c

25. FACOAL80t2pp_ap
   ATP + Coenzyme_A + octanoate n C80 → AMP + Octanoyl CoA n C80CoA + Diphosphate  (apicoplast)
   Genes: MAL13P1_485 or PF07_0129 or PF14_0751 or PF14_0761 or PFB0685c or PFB0695c or PFC0050c or PFD0085c or PFE1250w or PFF0945c or PFL1880w or PFL2570w or PFL0035c

26. PDH_ap
   Coenzyme_A + NAD+ + Pyruvate → Acetyl_CoA + CO2 + Nicotinamide adenine dinucleotide reduced  (apicoplast)
   Genes: (PF11_0256 or PF14_0441) and PF10_0407 and PFC0170c and (PF08_0066 or PFL1550w)

27. fatty-acid synthase (FAS80_L_ap)
   Acetyl_CoA + 8 H + 3 Malonyl_CoA + 6 Nicotinamide adenine dinucleotide phosphate reduced → 3 CO2 + 4 Coenzyme_A + 2 H2O + 6 NADP+ + octanoate n C80  (apicoplast)
   Genes: PFB0505c or PFI1125c

28. fatty-acid synthase (FAS100_ap)
   3 H + Malonyl_CoA + 2 Nicotinamide adenine dinucleotide phosphate reduced + octanoate n C80 → CO2 + Coenzyme_A + Decanoate n C100 + H2O + 2 NADP+  (apicoplast)
   Genes: PFB0505c or PFI1125c

29. fatty-acid synthase (FAS120_ap)
   Decanoate n C100 + 3 H + Malonyl_CoA + 2 Nicotinamide adenine dinucleotide phosphate reduced → CO2 + Coenzyme_A + Dodecanoate n C120 + H2O + 2 NADP+  (apicoplast)
   Genes: PFB0505c or PFI1125c

30. fatty-acid synthase (FAS140_ap)
   Dodecanoate n C120 + 3 H + Malonyl_CoA + 2 Nicotinamide adenine dinucleotide phosphate reduced → CO2 + Coenzyme_A + H2O + 2 NADP+ + tetradecanoate n C140  (apicoplast)
   Genes: PFB0505c or PFI1125c

31. fatty-acid synthase (FAS160_ap)
   3 H + Malonyl_CoA + 2 Nicotinamide adenine dinucleotide phosphate reduced + tetradecanoate n C140 → CO2 + Coenzyme_A + H2O + Hexadecanoate n C160 + 2 NADP+  (apicoplast)
   Genes: PFB0505c or PFI1125c

32. fatty-acid synthase (FAS180_ap)
   3 H + Hexadecanoate n C160 + Malonyl_CoA + 2 Nicotinamide adenine dinucleotide phosphate reduced → CO2 + Coenzyme_A + H2O + 2 NADP+ + octadecanoate n C180  (apicoplast)
   Genes: PFB0505c or PFI1125c

33. fatty-acid synthase (FAS240_L_ap)
   9 H + 3 Malonyl_CoA + 6 Nicotinamide adenine dinucleotide phosphate reduced + octadecanoate n C180 → 3 CO2 + 3 Coenzyme_A + 3 H2O + 6 NADP+ + tetracosanoate n C240  (apicoplast)
   Genes: PFB0505c or PFI1125c

34. fatty-acid synthase (FAS260_ap)
   3 H + Malonyl_CoA + 2 Nicotinamide adenine dinucleotide phosphate reduced + tetracosanoate n C240 → CO2 + Coenzyme_A + H2O + hexacosanoate n C260 + 2 NADP+  (apicoplast)
   Genes: PFB0505c or PFI1125c

35. beta-ketoacyl-acyl-carrier-protein synthase III (KAS15_ap)
   Acetyl_CoA + H + Malonyl acyl carrier protein → Acetoacetyl_ACP + CO2 + Coenzyme_A  (apicoplast)
   Genes: PFB0505c

36. 3OAR40_ap
   Acetoacetyl_ACP + H + Nicotinamide adenine dinucleotide phosphate reduced → 3R 3 Hydroxyacyl acyl carrier protein + NADP+  (apicoplast)
   Genes: PFI1125c

37. Crotonoyl-[acyl-carrier-protein] hydratase (3HAD40_ap)
   3R 3 Hydroxyacyl acyl carrier protein → But 2 enoyl acyl carrier protein + H2O  (apicoplast)
   Genes: PF13_0128

38. enoyl-[acyl-carrier-protein] reductase (NADH) (EAR40x_ap)
   But 2 enoyl acyl carrier protein + H + Nicotinamide adenine dinucleotide reduced → Butyryl ACP n C40ACP + NAD+  (apicoplast)
   Genes: PFF0730c

39. 3OAS60_ap
   Butyryl ACP n C40ACP + H + Malonyl acyl carrier protein → acyl carrier protein + Acetoacetyl_ACP + CO2  (apicoplast)
   Genes: PFF1275c

40. ACCOAC_ap
   Acetyl_CoA + ATP + Bicarbonate → ADP + H + Malonyl_CoA + Phosphate  (apicoplast)
   Genes: PF14_0664 and PF14_0573 and PF10_0409

41. beta-ketoacyl-acyl-carrier-protein synthase I (3OAS100_ap)
   H + Malonyl acyl carrier protein + Octanoyl ACP n C80ACP → 3 Oxodecanoyl acyl carrier protein + acyl carrier protein + CO2  (apicoplast)
   Genes: PFB0505c or PFF1275c

42. 3-oxoacyl-[acyl-carrier-protein] reductase (3OAR100_ap)
   3 Oxodecanoyl acyl carrier protein + H + Nicotinamide adenine dinucleotide phosphate reduced ⇌ R 3 Hydroxydecanoyl acyl carrier protein + NADP+  (apicoplast)
   Genes: PFI1125c

43. 3-Hydroxydecanoyl-[acyl-carrier-protein] dehydratase (3HAD100_ap)
   R 3 Hydroxydecanoyl acyl carrier protein → H2O + trans Dec 2 enoyl acyl carrier protein  (apicoplast)
   Genes: PF13_0128

44. enoyl-[acyl-carrier-protein] reductase (NADH) (EAR100x_ap)
   H + Nicotinamide adenine dinucleotide reduced + trans Dec 2 enoyl acyl carrier protein → Decanoyl ACP n C100ACP + NAD+  (apicoplast)
   Genes: PFF0730c

45. beta-ketoacyl-acyl-carrier-protein synthase I (3OAS120_ap)
   Decanoyl ACP n C100ACP + H + Malonyl acyl carrier protein → 3 Oxododecanoyl acyl carrier protein + acyl carrier protein + CO2  (apicoplast)
   Genes: PFB0505c or PFF1275c

46. 3-oxoacyl-[acyl-carrier-protein] reductase (3OAR120_ap)
   3 Oxododecanoyl acyl carrier protein + H + Nicotinamide adenine dinucleotide phosphate reduced ⇌ R 3 Hydroxydodecanoyl acyl carrier protein + NADP+  (apicoplast)
   Genes: PFI1125c

47. 3-Hydroxypalmitoyl-[acyl-carrier-protein] dehydratase (3HAD120_ap)
   R 3 Hydroxydodecanoyl acyl carrier protein → H2O + trans Dodec 2 enoyl acyl carrier protein  (apicoplast)
   Genes: PF13_0128

48. enoyl-[acyl-carrier-protein] reductase (NADH) (EAR120x_ap)
   H + Nicotinamide adenine dinucleotide reduced + trans Dodec 2 enoyl acyl carrier protein → Dodecanoyl ACP n C120ACP + NAD+  (apicoplast)
   Genes: PFF0730c

49. beta-ketoacyl-acyl-carrier-protein synthase I (3OAS140_ap)
   Dodecanoyl ACP n C120ACP + H + Malonyl acyl carrier protein → 3 Oxotetradecanoyl acyl carrier protein + acyl carrier protein + CO2  (apicoplast)
   Genes: PFB0505c or PFF1275c

50. 3-oxoacyl-[acyl-carrier-protein] reductase (3OAR140_ap)
   3 Oxotetradecanoyl acyl carrier protein + H + Nicotinamide adenine dinucleotide phosphate reduced ⇌ R 3 Hydroxytetradecanoyl acyl carrier protein + NADP+  (apicoplast)
   Genes: PFI1125c

51. 3-Hydroxypalmitoyl-[acyl-carrier-protein] dehydratase (3HAD140_ap)
   R 3 Hydroxytetradecanoyl acyl carrier protein → H2O + trans Tetradec 2 enoyl acyl carrier protein  (apicoplast)
   Genes: PF13_0128

52. enoyl-[acyl-carrier-protein] reductase (NADH) (EAR140x_ap)
   H + Nicotinamide adenine dinucleotide reduced + trans Tetradec 2 enoyl acyl carrier protein → Myristoyl ACP n C140ACP + NAD+  (apicoplast)
   Genes: PFF0730c

53. beta-ketoacyl-acyl-carrier-protein synthase I (3OAS160_ap)
   H + Malonyl acyl carrier protein + Myristoyl ACP n C140ACP → 3 Oxohexadecanoyl acyl carrier protein + acyl carrier protein + CO2  (apicoplast)
   Genes: PFB0505c or PFF1275c

54. 3-oxoacyl-[acyl-carrier-protein] reductase (3OAR160_ap)
   3 Oxohexadecanoyl acyl carrier protein + H + Nicotinamide adenine dinucleotide phosphate reduced ⇌ R 3 hydroxypalmitoyl acyl carrier protein + NADP+  (apicoplast)
   Genes: PFI1125c

55. 3-Hydroxypalmitoyl-[acyl-carrier-protein] dehydratase (3HAD160_ap)
   R 3 hydroxypalmitoyl acyl carrier protein → H2O + trans Hexadec 2 enoyl acyl carrier protein  (apicoplast)
   Genes: PF13_0128

56. enoyl-[acyl-carrier-protein] reductase (NADH) (EAR160x_ap)
   H + Nicotinamide adenine dinucleotide reduced + trans Hexadec 2 enoyl acyl carrier protein → NAD+ + Palmitoyl ACP n C160ACP  (apicoplast)
   Genes: PFF0730c

57. beta-ketoacyl-acyl-carrier-protein synthase I (3OAS180_ap)
   H + Malonyl acyl carrier protein + Palmitoyl ACP n C160ACP → 3 Oxooctadecanoyl acyl carrier protein + acyl carrier protein + CO2  (apicoplast)
   Genes: PFB0505c or PFF1275c

58. 3-oxoacyl-[acyl-carrier-protein] reductase (3OAR180_ap)
   3 Oxooctadecanoyl acyl carrier protein + H + Nicotinamide adenine dinucleotide phosphate reduced ⇌ R 3 Hydroxyoctadecanoyl acyl carrier protein + NADP+  (apicoplast)
   Genes: PFI1125c

59. 3-Hydroxypalmitoyl-[acyl-carrier-protein] dehydratase (3HAD180_ap)
   R 3 Hydroxyoctadecanoyl acyl carrier protein → H2O + trans octadec 2 enoyl acyl carrier protein  (apicoplast)
   Genes: PF13_0128

60. enoyl-[acyl-carrier-protein] reductase (NADH) (EAR180x_ap)
   H + Nicotinamide adenine dinucleotide reduced + trans octadec 2 enoyl acyl carrier protein → NAD+ + Octadecanoyl ACP n C180ACP  (apicoplast)
   Genes: PFF0730c

61. 1-acylglycerol-3-phosphate O-acyltransferase (AGPAT180_ap)
   1 octadecanoyl sn glycerol 3 phosphate + Octadecanoyl ACP n C180ACP → acyl carrier protein + 1 2 dioctadecanoyl sn glycerol 3 phosphate  (apicoplast)
   Genes: PF14_0421

62. glycerol-3-phosphate O-acyltransferase (G3PAT180_ap)
   Glycerol 3 phosphate + Octadecanoyl ACP n C180ACP → 1 octadecanoyl sn glycerol 3 phosphate + acyl carrier protein  (apicoplast)
   Genes: PF13_0100 or PFL0620c

63. 1-acylglycerol-3-phosphate O-acyltransferase (AGPAT160_ap)
   1 hexadecanoyl sn glycerol 3 phosphate + Palmitoyl ACP n C160ACP → acyl carrier protein + 1 2 dihexadecanoyl sn glycerol 3 phosphate  (apicoplast)
   Genes: PF14_0421

64. glycerol-3-phosphate O-acyltransferase (G3PAT160_ap)
   Glycerol 3 phosphate + Palmitoyl ACP n C160ACP → 1 hexadecanoyl sn glycerol 3 phosphate + acyl carrier protein  (apicoplast)
   Genes: PF13_0100 or PFL0620c

65. 1-acylglycerol-3-phosphate O-acyltransferase (AGPAT140_ap)
   1 tetradecanoyl sn glycerol 3 phosphate + Myristoyl ACP n C140ACP → acyl carrier protein + 1 2 ditetradecanoyl sn glycerol 3 phosphate  (apicoplast)
   Genes: PF14_0421

66. glycerol-3-phosphate O-acyltransferase (G3PAT140_ap)
   Glycerol 3 phosphate + Myristoyl ACP n C140ACP → 1 tetradecanoyl sn glycerol 3 phosphate + acyl carrier protein  (apicoplast)
   Genes: PF13_0100 or PFL0620c

67. 3-Hydroxydecanoyl-[acyl-carrier-protein] dehydratase (T2DECAI_ap)
   trans Dec 2 enoyl acyl carrier protein ⇌ cis dec 3 enoyl acyl carrier protein n C101  (apicoplast)
   Genes: PF13_0128

68. beta-ketoacyl-acyl-carrier-protein synthase I (3OAS121_ap)
   cis dec 3 enoyl acyl carrier protein n C101 + H + Malonyl acyl carrier protein → 3 oxo cis dodec 5 enoyl acyl carrier protein + acyl carrier protein + CO2  (apicoplast)
   Genes: PFB0505c or PFF1275c

69. 3-oxoacyl-[acyl-carrier-protein] reductase (3OAR121_ap)
   3 oxo cis dodec 5 enoyl acyl carrier protein + H + Nicotinamide adenine dinucleotide phosphate reduced → R 3 hydroxy cis dodec 5 enoyl acyl carrier protein + NADP+  (apicoplast)
   Genes: PFI1125c

70. 3-Hydroxypalmitoyl-[acyl-carrier-protein] dehydratase (3HAD121_ap)
   R 3 hydroxy cis dodec 5 enoyl acyl carrier protein → H2O + trans 3 cis 5 dodecenoyl acyl carrier protein  (apicoplast)
   Genes: PF13_0128

71. enoyl-[acyl-carrier-protein] reductase (NADH) (EAR121x_ap)
   H + Nicotinamide adenine dinucleotide reduced + trans 3 cis 5 dodecenoyl acyl carrier protein → cis dodec 5 enoyl acyl carrier protein n C121 + NAD+  (apicoplast)
   Genes: PFF0730c

72. beta-ketoacyl-acyl-carrier-protein synthase I (3OAS141_ap)
   cis dodec 5 enoyl acyl carrier protein n C121 + H + Malonyl acyl carrier protein → 3 oxo cis myristol 7 eoyl acyl carrier protein + acyl carrier protein + CO2  (apicoplast)
   Genes: PFB0505c or PFF1275c

73. 3-oxoacyl-[acyl-carrier-protein] reductase (3OAR141_ap)
   3 oxo cis myristol 7 eoyl acyl carrier protein + H + Nicotinamide adenine dinucleotide phosphate reduced → R 3 hydroxy cis myristol 7 eoyl acyl carrier protein + NADP+  (apicoplast)
   Genes: PFI1125c

74. 3-Hydroxypalmitoyl-[acyl-carrier-protein] dehydratase (3HAD141_ap)
   R 3 hydroxy cis myristol 7 eoyl acyl carrier protein → H2O + trans 3 cis 7 myristoleoyl acyl carrier protein  (apicoplast)
   Genes: PF13_0128

75. enoyl-[acyl-carrier-protein] reductase (NADH) (EAR141x_ap)
   H + Nicotinamide adenine dinucleotide reduced + trans 3 cis 7 myristoleoyl acyl carrier protein → NAD+ + cis tetradec 7 enoyl acyl carrier protein n C141  (apicoplast)
   Genes: PFF0730c

76. beta-ketoacyl-acyl-carrier-protein synthase I (3OAS161_ap)
   H + Malonyl acyl carrier protein + cis tetradec 7 enoyl acyl carrier protein n C141 → 3 oxo cis palm 9 eoyl acyl carrier protein + acyl carrier protein + CO2  (apicoplast)
   Genes: PFB0505c or PFF1275c

77. 3-oxoacyl-[acyl-carrier-protein] reductase (3OAR161_ap)
   3 oxo cis palm 9 eoyl acyl carrier protein + H + Nicotinamide adenine dinucleotide phosphate reduced → R 3 hydroxy cis palm 9 eoyl acyl carrier protein + NADP+  (apicoplast)
   Genes: PFI1125c

78. 3-Hydroxypalmitoyl-[acyl-carrier-protein] dehydratase (3HAD161_ap)
   R 3 hydroxy cis palm 9 eoyl acyl carrier protein → H2O + trans 3 cis 9 palmitoleoyl acyl carrier protein  (apicoplast)
   Genes: PF13_0128

79. enoyl-[acyl-carrier-protein] reductase (NADH) (EAR161x_ap)
   H + Nicotinamide adenine dinucleotide reduced + trans 3 cis 9 palmitoleoyl acyl carrier protein → cis hexadec 9 enoyl acyl carrier protein n C161 + NAD+  (apicoplast)
   Genes: PFF0730c

80. beta-ketoacyl-acyl-carrier-protein synthase I (3OAS181_ap)
   H + cis hexadec 9 enoyl acyl carrier protein n C161 + Malonyl acyl carrier protein → 3 oxo cis vacc 11 enoyl acyl carrier protein + acyl carrier protein + CO2  (apicoplast)
   Genes: PFB0505c or PFF1275c

81. 3-oxoacyl-[acyl-carrier-protein] reductase (3OAR181_ap)
   3 oxo cis vacc 11 enoyl acyl carrier protein + H + Nicotinamide adenine dinucleotide phosphate reduced → R 3 hydroxy cis vacc 11 enoyl acyl carrier protein + NADP+  (apicoplast)
   Genes: PFI1125c

82. 3-Hydroxypalmitoyl-[acyl-carrier-protein] dehydratase (3HAD181_ap)
   R 3 hydroxy cis vacc 11 enoyl acyl carrier protein → H2O + trans 3 cis 11 vacceoyl acyl carrier protein  (apicoplast)
   Genes: PF13_0128

83. enoyl-[acyl-carrier-protein] reductase (NADH) (EAR181x_ap)
   H + Nicotinamide adenine dinucleotide reduced + trans 3 cis 11 vacceoyl acyl carrier protein → NAD+ + cis octadec 11 enoyl acyl carrier protein n C181  (apicoplast)
   Genes: PFF0730c

84. 1-acylglycerol-3-phosphate O-acyltransferase (AGPAT181_ap)
   1 octadec 11 enoyl sn glycerol 3 phosphate + cis octadec 11 enoyl acyl carrier protein n C181 → acyl carrier protein + 1 2 dioctadec 11 enoyl sn glycerol 3 phosphate  (apicoplast)
   Genes: PF14_0421

85. glycerol-3-phosphate O-acyltransferase (G3PAT181_ap)
   Glycerol 3 phosphate + cis octadec 11 enoyl acyl carrier protein n C181 → 1 octadec 11 enoyl sn glycerol 3 phosphate + acyl carrier protein  (apicoplast)
   Genes: PF13_0100 or PFL0620c

86. 1-acylglycerol-3-phosphate O-acyltransferase (AGPAT161_ap)
   1 hexadec 9 enoyl sn glycerol 3 phosphate + cis hexadec 9 enoyl acyl carrier protein n C161 → acyl carrier protein + 1 2 dihexadec 9 enoyl sn glycerol 3 phosphate  (apicoplast)
   Genes: PF14_0421

87. glycerol-3-phosphate O-acyltransferase (G3PAT161_ap)
   Glycerol 3 phosphate + cis hexadec 9 enoyl acyl carrier protein n C161 → 1 hexadec 9 enoyl sn glycerol 3 phosphate + acyl carrier protein  (apicoplast)
   Genes: PF13_0100 or PFL0620c

88. 1-acylglycerol-3-phosphate O-acyltransferase (AGPAT141_ap)
   1 tetradec 7 enoyl sn glycerol 3 phosphate + cis tetradec 7 enoyl acyl carrier protein n C141 → acyl carrier protein + 1 2 ditetradec 7 enoyl sn glycerol 3 phosphate  (apicoplast)
   Genes: PF14_0421

89. glycerol-3-phosphate O-acyltransferase (G3PAT141_ap)
   Glycerol 3 phosphate + cis tetradec 7 enoyl acyl carrier protein n C141 → 1 tetradec 7 enoyl sn glycerol 3 phosphate + acyl carrier protein  (apicoplast)
   Genes: PF13_0100 or PFL0620c

90. beta-ketoacyl-acyl-carrier-protein synthase I (3OAS80_ap)
   H + Hexanoyl ACP n C60ACP + Malonyl acyl carrier protein → 3 Oxooctanoyl acyl carrier protein + acyl carrier protein + CO2  (apicoplast)
   Genes: PFB0505c or PFF1275c

91. 3-oxoacyl-[acyl-carrier-protein] reductase (3OAR80_ap)
   3 Oxooctanoyl acyl carrier protein + H + Nicotinamide adenine dinucleotide phosphate reduced ⇌ R 3 Hydroxyoctanoyl acyl carrier protein + NADP+  (apicoplast)
   Genes: PFI1125c

92. Crotonoyl-[acyl-carrier-protein] hydratase (3HAD80_ap)
   R 3 Hydroxyoctanoyl acyl carrier protein → H2O + trans Oct 2 enoyl acyl carrier protein  (apicoplast)
   Genes: PF13_0128

93. enoyl-[acyl-carrier-protein] reductase (NADH) (EAR80x_ap)
   H + Nicotinamide adenine dinucleotide reduced + trans Oct 2 enoyl acyl carrier protein → NAD+ + Octanoyl ACP n C80ACP  (apicoplast)
   Genes: PFF0730c

94. KAS14_ap
   Acetyl_ACP + H + Malonyl acyl carrier protein → acyl carrier protein + Acetoacetyl_ACP + CO2  (apicoplast)
   Genes: PFF1275c

95. pyruvate kinase (PYK_ap)
   ADP + H + Phosphoenolpyruvate → ATP + Pyruvate  (apicoplast)
   Genes: PF10_0363

96. hexokinase (HEX8)
   ATP + D_Mannose → ADP + H + D Mannose 6 phosphate  (cytoplasm)
   Genes: PFF1155w

97. Phosphoglucomutase (PGMT_2)
   alpha D Ribose 1 phosphate ⇌ alpha D Ribose 5 phosphate  (cytoplasm)
   Genes: PF10_0122

98. dephospho-CoA kinase (DPCOAK_ap)
   ATP + Dephospho_CoA → ADP + Coenzyme_A + H  (apicoplast)
   Genes: PF14_0415

99. coproporphyrinogen oxidase (CPPPGO_mt)
   Coproporphyrinogen_III + 2 H + O2 → 2 CO2 + 2 H2O + Protoporphyrinogen_IX  (mitochondria)
   Genes: PF11_0436

100. protoporphyrinogen oxidase (PPPGO_mt)
   1.5 O2 + Protoporphyrinogen_IX → 3 H2O + Protoporphyrin  (mitochondria)
   Genes: PF10_0275

101. protoporphyrinogen oxidase (PPPGO3_mt)
   3 Fumarate + Protoporphyrinogen_IX → Protoporphyrin + 3 Succinate  (mitochondria)
   Genes: PF10_0275

102. Succinate-CoA ligase (ADP-forming) (SUCOAS_mt)
   ATP + Coenzyme_A + Succinate ⇌ ADP + Phosphate + Succinyl_CoA  (mitochondria)
   Genes: PF14_0295

103. 5-aminolevulinate synthase (ALAS_mt)
   Glycine + H + Succinyl_CoA → 5 Amino 4 oxopentanoate + CO2 + Coenzyme_A  (mitochondria)
   Genes: PFL2210w

104. OIVD1 mt (OIVD1_mt)
   4 Methyl 2 oxopentanoate + Coenzyme_A + NAD+ ⇌ CO2 + sovaleryl-CoA + Nicotinamide adenine dinucleotide reduced  (mitochondria)
   Genes: PFE0225w and PFC0170c and (PF08_0066 or PFL1550w)

105. OIVD2 mt (OIVD2_mt)
   3 Methyl 2 oxobutanoate + Coenzyme_A + NAD+ → CO2 + sobutyryl-CoA + Nicotinamide adenine dinucleotide reduced  (mitochondria)
   Genes: PFE0225w and PFC0170c and (PF08_0066 or PFL1550w)

106. OIVD3 mt (OIVD3_mt)
   S 3 Methyl 2 oxopentanoate + Coenzyme_A + NAD+ → 2-Methylbutanoyl-CoA + CO2 + Nicotinamide adenine dinucleotide reduced  (mitochondria)
   Genes: PFE0225w and PFC0170c and (PF08_0066 or PFL1550w)

107. AKGDH mt (AKGDH_mt)
   2_Oxoglutarate + Coenzyme_A + NAD+ → CO2 + Nicotinamide adenine dinucleotide reduced + Succinyl_CoA  (mitochondria)
   Genes: (PF08_0045 or PF13_0070) and PF13_0121 and (PF08_0066 or PFL1550w)

108. succinate-CoA ligase (GDP-forming) (SUCOAS1m_mt)
   Coenzyme_A + GTP + Succinate ⇌ GDP + Phosphate + Succinyl_CoA  (mitochondria)
   Genes: PF11_0097

109. SUCD2_u6m_mt
   Ubiquinone_8 + Succinate ⇌ Fumarate + Ubiquinol_8  (mitochondria)
   Genes: PF10_0334 or PFL0630w

110. fumarate hydratase (FUM_mt)
   Fumarate + H2O ⇌ L_Malate  (mitochondria)
   Genes: PFI1340w

111. malate dehydrogenase (acceptor) (MDH2_mt)
   L_Malate + Ubiquinone_8 → Oxaloacetate + Ubiquinol_8  (mitochondria)
   Genes: PFF0815w

112. citrate (Si)-synthase (CS_mt)
   Acetyl_CoA + H2O + Oxaloacetate → Citrate + Coenzyme_A + H  (mitochondria)
   Genes: PF10_0218

113. aconitate hydratase (ACONTam_mt)
   Citrate ⇌ cis_Aconitate + H2O  (mitochondria)
   Genes: PF13_0229

114. aconitate hydratase (ACONTbm_mt)
   cis_Aconitate + H2O ⇌ Isocitrate  (mitochondria)
   Genes: PF13_0229

115. isocitrate dehydrogenase (NADP+) (ICDHyr_mt)
   Isocitrate + NADP+ ⇌ 2_Oxoglutarate + CO2 + Nicotinamide adenine dinucleotide phosphate reduced  (mitochondria)
   Genes: PF13_0242

116. ferrochelatase (FCLT_ap)
   Fe2 + Protoporphyrin → 2 H + Protoheme  (apicoplast)
   Genes: MAL13P1_326

117. porphobilinogen synthase (PPBNGS_ap)
   2 5 Amino 4 oxopentanoate → 2 H2O + H + Porphobilinogen  (apicoplast)
   Genes: PF14_0381

118. hydroxymethylbilane synthase (HMBS_ap)
   H2O + 4 Porphobilinogen → Hydroxymethylbilane + 4 Ammonium  (apicoplast)
   Genes: PFL0480w

119. uroporphyrinogen-III synthase (UPP3S_ap)
   Hydroxymethylbilane → H2O + Uroporphyrinogen_III  (apicoplast)

120. Uroporphyrinogen decarboxylase (UPPDC1_ap)
   4 H + Uroporphyrinogen_III → 4 CO2 + Coproporphyrinogen_III  (apicoplast)
   Genes: PFF0360w

121. coproporphyrinogen oxidase (CPPPGO_ap)
   Coproporphyrinogen_III + 2 H + O2 → 2 CO2 + 2 H2O + Protoporphyrinogen_IX  (apicoplast)
   Genes: PF11_0436

122. lipid10
   phosphatidylethanolamine ⇌ phosphatidylethanolamine didodecanoyl n C120 + phosphatidylethanolamine ditetradecanoyl n C140 + phosphatidylethanolamine ditetradec 7 enoyl n C141 + phosphatidylethanolamine dihexadecanoyl n C160 + phosphatidylethanolamine dihexadec 9enoyl n C161 + phosphatidylethanolamine dioctadecanoyl n C180 + phosphatidylethanolamine dioctadec 11 enoyl n C181  (extracellular)

123. lipid2
   LipidCoa ⇌ Decanoyl CoA n C100CoA + Dodecanoyl CoA n C120CoA + Hexadecenoyl CoA n C161CoA + Hexanoyl CoA n C60CoA + Octanoyl CoA n C80CoA + Octadecenoyl CoA n C181CoA + Palmitoyl CoA n C160CoA + Stearoyl CoA n C180CoA + Tetradecanoyl CoA n C140CoA + Tetradecenoyl CoA n C141CoA  (cytoplasm)

124. acoa_prod4
   Decanoyl CoA n C100CoA → Acyl-CoA  (cytoplasm)

125. GAT_c
   Acyl-CoA + diacylglycerol → Coenzyme_A + triacylglycerol  (cytoplasm)
   Genes: PFC0995c

126. acetyl-CoA C-acyltransferase (KAT2)
   3 Oxohexanoyl CoA + Coenzyme_A → Acetyl_CoA + Butanoyl_CoA  (cytoplasm)
   Genes: PF14_0484

127. acoa_prod3
   Acetyl_CoA → Acyl-CoA  (cytoplasm)

128. acoa_prod1
   Butanoyl_CoA → Acyl-CoA  (cytoplasm)

129. acetyl-CoA C-acyltransferase (KAT3)
   3 Oxooctanoyl CoA + Coenzyme_A → Acetyl_CoA + Hexanoyl CoA n C60CoA  (cytoplasm)
   Genes: PF14_0484

130. acoa_prod7
   Hexanoyl CoA n C60CoA → Acyl-CoA  (cytoplasm)

131. acetyl-CoA C-acyltransferase (KAT4)
   3 Oxodecanoyl CoA + Coenzyme_A → Acetyl_CoA + Octanoyl CoA n C80CoA  (cytoplasm)
   Genes: PF14_0484

132. acoa_prod9
   Octanoyl CoA n C80CoA → Acyl-CoA  (cytoplasm)

133. acetyl-CoA C-acyltransferase (KAT5)
   3 Oxododecanoyl CoA + Coenzyme_A → Acetyl_CoA + Decanoyl CoA n C100CoA  (cytoplasm)
   Genes: PF14_0484

134. acetyl-CoA C-acyltransferase (KAT6)
   3 Oxotetradecanoyl CoA + Coenzyme_A → Acetyl_CoA + Dodecanoyl CoA n C120CoA  (cytoplasm)
   Genes: PF14_0484

135. acoa_prod5
   Dodecanoyl CoA n C120CoA → Acyl-CoA  (cytoplasm)